Nicotinate and nicotinamide metabolism - Saccharolobus islandicus M.14.25
KEGG pathway sia00760
Organism: Saccharolobus islandicus M.14.25 (Prokaryotes > Archaea > Thermoproteota > Saccharolobus)
The steps and any description are KEGG's general ones. This genome's genes are matched to them by orthology.
Class: Metabolism > Metabolism of cofactors and vitamins

NAD biosynthesis, aspartate => quinolinate => NAD (module M00115, partly present)
1) L-Aspartate => Iminoaspartate. L-Aspartate + Oxygen <=> Iminoaspartate + Hydrogen peroxide (R00481, EC 1.4.3.16). Catalysed by L-aspartate oxidase: M1425_1223.
2) Iminoaspartate => Quinolinate. Reaction R04292. No gene is listed for this step.
3) Quinolinate => Nicotinate D-ribonucleotide. Nicotinate D-ribonucleotide + Diphosphate + CO2 <=> Quinolinate + 5-Phospho-alpha-D-ribose 1-diphosphate (R03348, EC 2.4.2.19). Catalysed by nicotinate-nucleotide pyrophosphorylase (carboxylating): M1425_1224.
4) Nicotinate D-ribonucleotide <=> Deamino-NAD+. ATP + Nicotinate D-ribonucleotide <=> Diphosphate + Deamino-NAD+ (R03005, EC 2.7.7.1). Catalysed by nicotinamide-nucleotide adenylyltransferase: M1425_1885.
5) Deamino-NAD+ => NAD+. ATP + Deamino-NAD+ + Ammonia <=> AMP + Diphosphate + NAD+ (R00189, EC 6.3.1.5). Catalysed by NAD+ synthase: M1425_2789.

Further reactions
* Nicotinate D-ribonucleotide <=> Nicotinate. Nicotinate D-ribonucleotide + Diphosphate + ADP + Orthophosphate <=> Nicotinate + 5-Phospho-alpha-D-ribose 1-diphosphate + ATP + H2O + H+ (R01724, EC 6.3.4.21). Catalysed by nicotinate phosphoribosyltransferase: M1425_1750.
* Nicotinamide D-ribonucleotide <=> NAD+. ATP + Nicotinamide D-ribonucleotide <=> Diphosphate + NAD+ (R00137, EC 2.7.7.1). Catalysed by nicotinamide-nucleotide adenylyltransferase: M1425_1885.
* NAD+ => NADP+. ATP + NAD+ <=> ADP + NADP+ (R00104, EC 2.7.1.23). Catalysed by NAD+ kinase: M1425_0035.
* NAD+ => Nicotinamide. NAD+ + Histone N6-acetyl-L-lysine + H2O <=> Nicotinamide + Histone-L-lysine + O-Acetyl-ADP-ribose + H+ (R10633, EC 2.3.1.286). Catalysed by NAD-dependent protein deacetylase/lipoamidase: M1425_0267.
* NAD+ => Nicotinamide. NAD+ + Protein N6-acetyl-L-lysine + H2O <=> Nicotinamide + Protein lysine + O-Acetyl-ADP-ribose + H+ (R10634, EC 2.3.1.286). Catalysed by NAD-dependent protein deacetylase/lipoamidase: M1425_0267.
